SRR9206507.asm1 (Gibbons-Lab/2021_microbiome_course_data): Vitamins and Cofactor Biosynthesis
Organism: an organism or community that the file does not name
5 reactions and 3 genes.
The model file names no subsystems; reactions are grouped by the subsystem or pathway that their identifiers have in BiGG, VMH, KEGG or MetaCyc, so a group may be only a fragment of its pathway.

1. Hydroxymethylpyrimidine kinase (CTP)
   4-Amino-5-hydroxymethyl-2-methylpyrimidine + CTP → 4-Amino-2-methyl-5-phosphomethylpyrimidine + CDP + H+  (cytosol)
   Genes: k141_70_148

2. Hydroxymethylpyrimidine kinase (UTP)
   4-Amino-5-hydroxymethyl-2-methylpyrimidine + UTP → 4-Amino-2-methyl-5-phosphomethylpyrimidine + H+ + UDP  (cytosol)
   Genes: k141_70_148

3. Hydroxymethylpyrimidine kinase (GTP)
   4-Amino-5-hydroxymethyl-2-methylpyrimidine + GTP → 4-Amino-2-methyl-5-phosphomethylpyrimidine + GDP + H+  (cytosol)
   Genes: k141_70_148

4. 5,10-methylenetetrahydrofolate reductase (FADH2), EC 1.7.99.5
   Flavin adenine dinucleotide reduced + H+ + 5,10-Methylenetetrahydrofolate → 5-Methyltetrahydrofolate + Flavin adenine dinucleotide oxidized  (cytosol)
   Genes: k141_11_5

5. Phosphopantothenate-cysteine ligase, EC 6.3.2.5
   D-4'-Phosphopantothenate + CTP + L-Cysteine → N-((R)-4-Phosphopantothenoyl)-L-cysteine + CDP + H+ + Phosphate  (cytosol)
   Genes: k141_27_6

Genes: k141_70_148, k141_11_5, k141_27_6